# Biosynthesis of nucleotide sugars - Haliotis rubra (blacklip abalone)
KEGG pathway hrj01250
Organism: Haliotis rubra (blacklip abalone) (Eukaryotes > Animals > other Protostomes > Mollusks)
Projected from a reference pathway through KEGG orthologs, so not all of it need apply to this organism.
Class: Pathway map

UDP-GlcNAc biosynthesis, eukaryotes, Fru-6P => UDP-GlcNAc (module M00892, complete in this genome):
(1) D-Fructose 6-phosphate => D-Glucosamine 6-phosphate. L-Glutamine + D-Fructose 6-phosphate <=> L-Glutamate + D-Glucosamine 6-phosphate (R00768, EC 2.6.1.16). Catalysed by glutamine---fructose-6-phosphate transaminase (isomerizing): 124291666.
(2) D-Glucosamine 6-phosphate => N-Acetyl-D-glucosamine 6-phosphate. Acetyl-CoA + D-Glucosamine 6-phosphate <=> CoA + N-Acetyl-D-glucosamine 6-phosphate (R02058, EC 2.3.1.4). Catalysed by glucosamine-phosphate N-acetyltransferase: 124287373.
(3) N-Acetyl-D-glucosamine 6-phosphate <=> N-Acetyl-alpha-D-glucosamine 1-phosphate (R08193, EC 5.4.2.3). Catalysed by phosphoacetylglucosamine mutase: 124253482.
(4) N-Acetyl-alpha-D-glucosamine 1-phosphate => UDP-N-acetyl-alpha-D-glucosamine. UTP + N-Acetyl-alpha-D-glucosamine 1-phosphate <=> Diphosphate + UDP-N-acetyl-alpha-D-glucosamine (R00416, EC 2.7.7.23). Catalysed by UDP-N-acetylglucosamine/UDP-N-acetylgalactosamine diphosphorylase: 124270486.

UDP-Glc biosynthesis, Glc => UDP-Glc (module M00549, complete in this genome):
(1) alpha-D-Glucose => alpha-D-Glucose 6-phosphate. ATP + alpha-D-Glucose <=> ADP + alpha-D-Glucose 6-phosphate (R01786, EC 2.7.1.1). Catalysed by hexokinase: 124274593, 124274594, 124282796.
(2) alpha-D-Glucose 6-phosphate => D-Glucose 1-phosphate. D-Glucose 1-phosphate <=> alpha-D-Glucose 6-phosphate (R00959, EC 5.4.2.2). Catalysed by phosphoglucomutase: 124261968; phosphoglucomutase / phosphopentomutase: 124271916.
(3) D-Glucose 1-phosphate => UDP-glucose. UTP + D-Glucose 1-phosphate <=> Diphosphate + UDP-glucose (R00289, EC 2.7.7.9). Catalysed by UTP--glucose-1-phosphate uridylyltransferase: 124285386.

GDP-Man biosynthesis, Man => GDP-Man (module M01015, complete in this genome):
(1) D-Mannose => D-Mannose 6-phosphate. ATP + D-Mannose <=> ADP + D-Mannose 6-phosphate (R01326, EC 2.7.1.1). Catalysed by hexokinase: 124274593, 124274594, 124282796.
(2) D-Mannose 6-phosphate <=> D-Mannose 1-phosphate (R01818, EC 5.4.2.8). Catalysed by phosphomannomutase: 124277998.
(3) D-Mannose 1-phosphate => GDP-mannose. GTP + D-Mannose 1-phosphate <=> Diphosphate + GDP-mannose (R00885, EC 2.7.7.13). Catalysed by mannose-1-phosphate guanylyltransferase: 124281975.

UDP-Gal biosynthesis, Gal => UDP-Gal (module M00554, complete in this genome):
(1) alpha-D-Galactose => alpha-D-Galactose 1-phosphate. ATP + alpha-D-Galactose <=> ADP + alpha-D-Galactose 1-phosphate (R01092, EC 2.7.1.6). Catalysed by galactokinase: 124273353.
(2) alpha-D-Galactose 1-phosphate => UDP-alpha-D-galactose. UDP-glucose + alpha-D-Galactose 1-phosphate <=> D-Glucose 1-phosphate + UDP-alpha-D-galactose (R00955, EC 2.7.7.12). Catalysed by UDPglucose--hexose-1-phosphate uridylyltransferase: 124253384.

GDP-L-Fuc biosynthesis, GDP-Man => GDP-L-Fuc (module M01016, complete in this genome):
(1) GDP-mannose => GDP-4-dehydro-6-deoxy-D-mannose. GDP-mannose <=> GDP-4-dehydro-6-deoxy-D-mannose + H2O (R00888, EC 4.2.1.47). Catalysed by GDPmannose 4,6-dehydratase: 124268413.
(2) GDP-4-dehydro-6-deoxy-D-mannose => GDP-L-fucose. GDP-L-fucose + NADP+ <=> GDP-4-dehydro-6-deoxy-D-mannose + NADPH + H+ (R05692, EC 1.1.1.271). Catalysed by GDP-L-fucose synthase: 124281739.

GDP-L-Fuc biosynthesis, L-Fuc => GDP-L-Fuc (module M01001, complete in this genome):
(1) L-Fucose => L-Fucose 1-phosphate. ATP + L-Fucose <=> ADP + L-Fucose 1-phosphate (R03161, EC 2.7.1.52). Catalysed by fucokinase: 124282926.
(2) L-Fucose 1-phosphate => GDP-L-fucose. GTP + L-Fucose 1-phosphate <=> Diphosphate + GDP-L-fucose (R01951, EC 2.7.7.30). Catalysed by fucose-1-phosphate guanylyltransferase: 124269146.

UDP-Xyl/L-Ara biosynthesis, UDP-Glc => UDP-Xyl => UDP-L-Ala (module M00997, partly present):
(1) UDP-glucose => UDP-glucuronate. UDP-glucose + H2O + 2 NAD+ <=> UDP-glucuronate + 2 NADH + 2 H+ (R00286, EC 1.1.1.22). Catalysed by UDPglucose 6-dehydrogenase: 124266231.
(2) UDP-glucuronate => UDP-D-xylose. UDP-glucuronate <=> UDP-D-xylose + CO2 (R01384, EC 4.1.1.35). Catalysed by UDP-glucuronate decarboxylase: 124291210.
(3) UDP-D-xylose <=> UDP-L-arabinose. Reaction R01473. No gene is listed for this step.

Further reactions:
* D-Fructose 6-phosphate <=> D-Mannose 6-phosphate. D-Mannose 6-phosphate <=> D-Fructose 6-phosphate (R00772, EC 5.3.1.8). Catalysed by mannose-6-phosphate isomerase: 124288092.
* N-Acetyl-alpha-D-galactosamine 1-phosphate => UDP-N-acetyl-D-galactosamine. UTP + N-Acetyl-alpha-D-galactosamine 1-phosphate <=> Diphosphate + UDP-N-acetyl-D-galactosamine (R10183, EC 2.7.7.83). Catalysed by UDP-N-acetylglucosamine/UDP-N-acetylgalactosamine diphosphorylase: 124270486.
* myo-Inositol => D-Glucuronate. myo-Inositol + Oxygen <=> D-Glucuronate + H2O (R01184, EC 1.13.99.1). Catalysed by inositol oxygenase: 124253995.
* N-Acetyl-D-glucosamine => N-Acetyl-D-glucosamine 6-phosphate. ATP + N-Acetyl-D-glucosamine <=> ADP + N-Acetyl-D-glucosamine 6-phosphate (R01201, EC 2.7.1.59). Catalysed by N-acetylglucosamine kinase: 124266472.
* UDP-glucose <=> UDP-alpha-D-galactose (R00291, EC 5.1.3.2). Catalysed by UDP-glucose 4-epimerase: 124254931, 124254933, 124254937.
* alpha-D-Glucose 6-phosphate <=> D-Fructose 6-phosphate (R13199, EC 5.3.1.9). Catalysed by glucose-6-phosphate isomerase: 124282929.
* D-Fructose => D-Fructose 6-phosphate. ATP + D-Fructose <=> ADP + D-Fructose 6-phosphate (R00760, EC 2.7.1.1). Catalysed by hexokinase: 124274593, 124274594, 124282796.
* D-Glucosamine => D-Glucosamine 6-phosphate. ATP + D-Glucosamine <=> ADP + D-Glucosamine 6-phosphate (R01961, EC 2.7.1.1). Catalysed by hexokinase: 124274593, 124274594, 124282796.
* N-Acetyl-D-galactosamine => N-Acetyl-alpha-D-galactosamine 1-phosphate. N-Acetyl-D-galactosamine + ATP <=> N-Acetyl-alpha-D-galactosamine 1-phosphate + ADP (R08967, EC 2.7.1.157). Catalysed by N-acetylgalactosamine kinase: 124284593.

Modules complete in this genome:
* UDP-Glc biosynthesis, Glc => UDP-Glc (M00549)
* UDP-Gal biosynthesis, Gal => UDP-Gal (M00554)
* UDP-GlcNAc biosynthesis, eukaryotes, Fru-6P => UDP-GlcNAc (M00892)
* GDP-L-Fuc biosynthesis, GDP-Man => GDP-L-Fuc (M01016)
* UDP-GlcNAc biosynthesis, GlcNAc => UDP-GlcNAc (M01003)
* GDP-Man biosynthesis, Man => GDP-Man (M01015)
* GDP-L-Fuc biosynthesis, L-Fuc => GDP-L-Fuc (M01001)
* GDP-Man biosynthesis, Fru-6P => GDP-Man (M01000)
